Pathway: Efferocytosis - Allobosea sp. 685
KEGG pathway bose04148
Organism: Allobosea sp. 685 (Prokaryotes > Bacteria > Alphaproteobacteria > Allobosea)
Derived from the reference map by orthology, which does not show that the pathway is active here.
Only part of this genome's gene assignments is listed here.
Class: Cellular Processes > Transport and catabolism

Genes:
- petA (RMR04_07255): ubiquinol-cytochrome c reductase iron-sulfur subunit [K00411; EC 7.1.1.8]
- RMR04_31910: type III PLP-dependent enzyme [K01581; EC 4.1.1.17]
